One subsystem of Cola (uditakankananonononono/mega27-02-virtual-cell), a genome-scale metabolic model of an organism or community that the file does not name: 3 reactions and 2 genes.
The model file names no subsystems; reactions are grouped by the subsystem or pathway that their identifiers have in BiGG, VMH, KEGG or MetaCyc, so a group may be only a fragment of its pathway.

1. Pyridoxamine-pyruvic transaminase
   Pyridoxamine + Pyruvate <=> L-Alanine + Pyridoxal  (cytosol)

2. Pyridoxine:NADP+ 4-oxidoreductase, EC 1.1.1.65
   H+ + NADPH + Pyridoxal => NADP+ + Pyridoxine  (cytosol)
   Genes: Echvi_4177

3. Pyridoxine oxidase, EC 1.1.3.12, 1.4.3.5
   O2 + Pyridoxine => Hydrogen peroxide + Pyridoxal  (cytosol)
   Genes: Echvi_3441

Subsystem: Vitamin B6 metabolism